Gut microbiome atlas model msp_0157, a genome-scale metabolic model of Klebsiella aerogenes (metagenomic species pangenome msp_0157): subsystems with one or two reactions
The model file names no subsystems; reactions are grouped by the subsystem or pathway that their identifiers have in BiGG, VMH, KEGG or MetaCyc, so a group may be only a fragment of its pathway.

(aminomethyl)phosphonate degradation
1. Pyrophosphate phosphohydrolase (rxn00001), EC 3.6.1.1
   H2O + PPi → 2 Phosphate + 2 H+  (cytosol)

nylon-6 oligomer degradation
1. N-(6-Aminohexanoyl)-6-aminohexanoate amidohydrolase (rxn00044), EC 3.5.1.46
   H2O + N-(6-Aminohexanoyl)-6-aminohexanoate ⇌ 2 Epsilcapramine  (cytosol)

pyruvate fermentation to acetate and lactate I
1. pyruvate:NAD+ 2-oxidoreductase (CoA-acetylating) (rxn00154), EC 1.2.4.1, 1.8.1.4, 2.3.1.12, 1.2.1.51
   NAD + CoA + Pyruvate → NADH + CO2 + Acetyl-CoA  (cytosol)

superoxide radicals degradation
1. Superoxide:superoxide oxidoreductase (rxn00206), EC 1.15.1.1
   2 O2- → O2 + H2O2  (cytosol)

glucose and glucose-1-phosphate degradation
1. D-Glucose-1-phosphate phosphohydrolase (rxn00221), EC 3.1.3.10
   H2O + Glucose-1-phosphate → Phosphate + D-Glucose + H+  (cytosol)

Carbon fixation pathways in prokaryotes
1. (3S)-Citryl-CoA oxaloacetate-lyase (rxn00259), EC 4.1.3.34
   Acetyl-CoA + Oxaloacetate → (3S)-Citryl-CoA  (cytosol)

D-Alanine metabolism
1. L-Alanine racemase (rxn00283), EC 5.1.1.1
   L-Alanine ⇌ D-Alanine  (cytosol)
2. D-AlanineD-Alanine ligase (ADP-forming) (rxn00851), EC 6.3.2.4
   ATP + 2 D-Alanine → ADP + Phosphate + H+ + Ala-Ala  (cytosol)

superpathway of chorismate metabolism
1. GTP 7,8-8,9-dihydrolase (rxn00299), EC 3.5.4.16
   H2O + GTP → Formate + H+ + 7,8-Dihydroneopterin 3'-triphosphate  (cytosol)

S-methyl-5-thio-alpha-D-ribose 1-phosphate degradation II
1. O-Acetyl-L-homoserine acetate-lyase (adding methanethiol) (rxn00453), EC 2.5.1.49, 4.2.99.10
   MTTL + O-Acetyl-L-homoserine → Acetate + L-Methionine + H+  (cytosol)

pentose phosphate pathway (oxidative branch) I
1. D-Glucose-6-phosphate:NADP+ 1-oxoreductase (rxn00604), EC 1.1.1.49
   NADP + D-glucose-6-phosphate ⇌ NADPH + H+ + 6-phospho-D-glucono-1-5-lactone  (cytosol)

sorbitol biosynthesis II
1. D-Glucose:D-fructose oxidoreductase (rxn00633), EC 1.1.99.28
   D-Glucose + D-Fructose → Gluconolactone + Sorbitol  (cytosol)

beta-alanine biosynthesis II
1. Propanoate:CoA ligase (AMP-forming) (rxn00674), EC 6.2.1.17, 6.2.1.1
   ATP + CoA + H+ + Propionate → PPi + AMP + Propionyl-CoA  (cytosol)

glycerol degradation V
1. Phosphoenolpyruvate:glycerone phosphotransferase (rxn00745), EC 2.7.1.121
   Phosphoenolpyruvate + Glycerone → Pyruvate + Glycerone-phosphate  (cytosol)

choline-O-sulfate degradation
1. Choline sulfate sulfohydrolase (rxn00756), EC 3.1.6.6
   H2O + Choline sulfate → Sulfate + H+ + Choline  (cytosol)

Carbon fixation in photosynthetic organisms
1. D-Fructose 6-phosphate:D-glyceraldehyde-3-phosphate glycolaldehyde (rxn00785), EC 2.2.1.1
   D-fructose-6-phosphate + Glyceraldehyde3-phosphate ⇌ D-Xylulose5-phosphate + D-Erythrose4-phosphate  (cytosol)
2. Sedoheptulose 1,7-bisphosphate D-glyceraldehyde-3-phosphate-lyase (rxn01334), EC 4.1.2.13
   Sedoheptulose 1,7-bisphosphate ⇌ Glycerone-phosphate + D-Erythrose4-phosphate  (cytosol)

Fatty acid elongation
1. Acetyl-CoA:acetyl-CoA C-acetyltransferase (rxn00874), EC 2.3.1.9, 2.3.1.16
   CoA + 3-Oxohexanoyl-CoA → Acetyl-CoA + Butyryl-CoA  (cytosol)
2. (3R)-3-Hydroxyacyl-CoA:NADP+ oxidoreductase (rxn06038), EC 1.1.1.36
   NADPH + H+ + 3-Oxoacyl-CoA → NADP + (R)-3-Hydroxyacyl-CoA  (cytosol)

Synthesis and degradation of ketone bodies
1. (S)-3-Hydroxy-3-methylglutaryl-CoA acetoacetate-lyase (rxn00991), EC 4.1.3.4
   HMG-CoA ⇌ Acetyl-CoA + Acetoacetate  (cytosol)

superpathway of (Kdo)2-lipid A biosynthesis
1. D-Arabinose-5-phosphate ketol-isomerase (rxn01117), EC 5.3.1.13
   D-Arabinose5-phosphate ⇌ D-Ribulose5-phosphate  (cytosol)

succinoglycan biosynthesis
1. UDP galactose:undecaprenyl-phosphate galactose phosphotransferase (rxn01119), EC 2.7.8.6
   UDP-galactose + Undecaprenylphosphate ⇌ UMP + alpha-D-Galactosyl-diphosphoundecaprenol  (cytosol)

4-hydroxyphenylacetate degradation
1. 4-hydroxy-2-oxo-heptandioate succinate semialdehyde-lyase (rxn01202), EC 4.1.2.-
   4-Hydroxy-2-ketopimelate ⇌ Pyruvate + 4-Oxobutanoate  (cytosol)
2. 5-Oxopent-3-ene-1,2,5-tricarboxylate carboxy-lyase (rxn02884), EC 4.1.1.68
   H+ + 5-Carboxy-2-oxohept-3-enedioate → CO2 + 2-Oxohept-3-enedioate  (cytosol)

L-idonate degradation
1. D-Gluconate:NAD+ 5-oxidoreductase (rxn01276), EC 1.1.1.69
   NADH + H+ + 5-Dehydrogluconate → NAD + GLCN  (cytosol)
2. D-Gluconate:NADP+ 5-oxidoreductase (rxn01278), EC 1.1.1.69
   NADPH + H+ + 5-Dehydrogluconate → NADP + GLCN  (cytosol)

sedoheptulose bisphosphate bypass
1. ATP:Sedoheptulose 7-phosphate 1-phosphotransferase (rxn01343), EC 2.7.1.11
   ATP + Sedoheptulose7-phosphate → ADP + Sedoheptulose 1,7-bisphosphate  (cytosol)

L-lysine biosynthesis I
1. L-Aspartate-4-semialdehyde hydro-lyase (adding pyruvate and (rxn01644), EC 4.2.1.52
   Pyruvate + L-Aspartate4-semialdehyde → 2 H2O + H+ + Dihydrodipicolinate  (cytosol)

C5-Branched dibasic acid metabolism
1. Itaconate:CoA ligase (ADP-forming) (rxn01731), EC 6.2.1.5
   ATP + CoA + Itaconate ⇌ ADP + Phosphate + Itaconyl-CoA  (cytosol)

glycocholate metabolism (bacteria)
1. 3alpha,7alpha,12alpha-Trihydroxy-5beta-cholanate:NAD+ (rxn02012), EC 1.1.1.159
   NADH + H+ + 3alpha,12alpha-Dihydroxy-7-oxo-5beta-cholanate → NAD + Cholate  (cytosol)

phenylmercury acetate degradation
1. Hg:NADP+ oxidoreductase (rxn02021), EC 1.16.1.1
   NADP + Hg → NADPH + H+ + Hg2+  (cytosol)

Penicillin and cephalosporin biosynthesis
1. Cephalosporin-C acetylhdrolase (rxn02196), EC 3.1.1.41
   H2O + Cephalosporin C → Acetate + H+ + Deacetylcephalosporin C  (cytosol)
2. Penicillin hydrolase (rxn07099), EC 3.5.2.6
   H2O + Penam → H+ + Penicilloic acid  (cytosol)

methylglyoxal degradation VI
1. (R)-Propane-1,2-diol:NAD+ oxidoreductase (rxn02209), EC 1.1.1.77
   NADH + H+ + D-Lactaldehyde → NAD + (R)-1,2-Propanediol  (cytosol)

superpathway of seleno-compound metabolism
1. O3-Acetyl-L-serine acetate-lyase (adding hydrogen sulfide) (rxn02571), EC 2.5.1.47
   O-Acetyl-L-serine + Selenide ⇌ Acetate + H+ + Selenocysteine  (cytosol)

Caprolactam degradation
1. epsilon-Caprolactone lactonohydrolase (rxn02663), EC 3.1.1.17
   H2O + 2-Oxepanone → H+ + 6-Hydroxyhexanoate  (cytosol)
2. dicarboxylate acyl-coa dehydrogenase (c6:0) (rxn04752), EC 1.3.99.-
   FADH2 + 5-Carboxy-2-pentenoyl-CoA → FAD + Adipyl-CoA  (cytosol)

lactose degradation II
1. 3-Ketolactose galactohydrolase (rxn03273), EC 3.2.1.23
   H2O + 3-Ketolactose → beta-D-Glucose + 3-Keto-beta-D-galactose  (cytosol)

Polycyclic aromatic hydrocarbon degradation
1. cis-4,5-dihydroxycyclohexa-1(6),2-diene-1,2-dicarboxylate:NAD+ (rxn03587), EC 1.3.1.64
   NAD + Phthalate-4,5-cis-dihydrodiol → NADH + H+ + 4,5-Dihydroxyphthalate  (cytosol)

poly(ribitol phosphate) wall teichoic acid biosynthesis I (B. subtilis)
1. UDP-N-acetyl-D-mannosamine:N-acetyl-beta-D- (rxn03852), EC 2.4.1.187
   UDP-N-acetyl-D-mannosamine + Undecaprenyl diphospho N-acetyl-glucosamine ⇌ UDP + N-Acetyl-beta-D-mannosaminyl-1,4-N-acetyl-D- glucosaminyldiphosphoundecaprenol  (cytosol)

Aminobenzoate degradation
1. Nitrile aminohydrolase (rxn03870), EC 3.5.5.1
   2 H2O + Cyanobenzene ⇌ NH3 + Benzoate  (cytosol)
2. 3-hydroxy-5-oxohexanoyl-CoA:acetate CoA-transferase (rxn07623), EC 2.8.3.8
   Acetyl-CoA + 3-Hydroxy-5-oxohexanoate ⇌ Acetate + 3-Hydroxy-5-oxohexanoyl-CoA  (cytosol)

Butirosin and neomycin biosynthesis
1. FMNH2:NAD+ oxidoreductase (rxn03974), EC 1.5.1.29
   NADH + FMN + H+ → NAD + FMNH2  (cytosol)
2. FMNH2:NADP+ oxidoreductase (rxn03975), EC 1.5.1.29
   NADPH + FMN + H+ → NADP + FMNH2  (cytosol)

Biosynthesis of ansamycins
1. sedoheptulose-7-phosphate:D-glyceraldehyde-3-phosphate (rxn04443), EC 2.2.1.1
   ribose-5-phosphate + Aminofructose 6-phosphate → Sedoheptulose7-phosphate + Iminoerythrose 4-phosphate  (cytosol)

Biosynthesis of vancomycin group antibiotics
1. rxn04480
   H+ + Pyridoxamine phosphate + dTDP 1-ester with (6R)-5,6-dihydro-4-hydroxy-6-methyl-5-oxo-2H-pyran ⇌ Pyridoxal phosphate + dTDP-3-amino-2,3,6-trideoxy-D-threo-hexopyranos-4-ulose  (cytosol)

Naphthalene degradation
1. alcohol:NAD+ oxidoreductase (rxn04726), EC 1.1.1.1
   NADH + H+ + 1-Naphthaldehyde → NAD + 1-Naphthalenemethanol  (cytosol)
2. alcohol:NAD+ oxidoreductase (rxn04736), EC 1.1.1.1
   NADH + H+ + 2-Naphthaldehyde → NAD + (2-Naphthyl)methanol  (cytosol)

Metabolism of xenobiotics by cytochrome P450
1. 1,2-Dihydronaphthalene-1,2-diol dehydrogenase (rxn04822), EC 1.3.1.20
   NADP + 1,2-Dihydronaphthalene-1,2-diol → NADPH + H+ + 1,2-Naphthalenediol  (cytosol)
2. Trichloroethanol:NAD+ oxidoreductase (rxn04908), EC 1.1.1.1
   NADH + H+ + Chloral hydrate → H2O + NAD + Trichloroethanol  (cytosol)

Arachidonic acid metabolism
1. Glutathione: 5-HPETE oxidoreductase (rxn04840), EC 1.11.1.9
   2 GSH + 5(S)-HPETE → H2O + Oxidized glutathione + 5-HETE  (cytosol)
2. Glutathione: 15-HPETE oxidoreductase (rxn04841), EC 1.11.1.9
   2 GSH + 15(S)-HPETE → H2O + Oxidized glutathione + 15(S)-HETE  (cytosol)

colanic acid building blocks biosynthesis
1. rxn04865, EC 1.1.1.271
   GDP-4-dehydro-D-rhamnose ⇌ GDP-4-keto-6-L-deoxygalactose  (cytosol)

formaldehyde oxidation II (glutathione-dependent)
1. S-(hydroxymethyl)glutathione:NADP+ oxidoreductase (rxn04938), EC 1.1.1.284
   NADP + S-(Hydroxymethyl)glutathione → NADPH + H+ + S-Formylglutathione  (cytosol)

glycine betaine biosynthesis IV (from glycine)
1. S-adenosyl-L-methionine:sarcosine N-methyltransferase (rxn05010), EC 2.1.1.156, 2.1.1.157
   S-Adenosyl-L-methionine + Sarcosine → S-Adenosyl-homocysteine + H+ + Dimethylglycine  (cytosol)

kojibiose degradation
1. 2-alpha-D-glucosyl-D-glucose:phosphate beta-D-glucosyltransferase (rxn05025), EC 2.4.1.230
   Phosphate + H+ + 2-alpha-D-Glucosyl-D-glucose ⇌ D-Glucose + beta-D-Glucose 1-phosphate  (cytosol)

tetrahydropteridine recycling
1. 5,6,7,8-tetrahydropteridine:NADH+ oxidoreductase (rxn05087), EC 1.5.1.34
   NAD + Tetrahydropteridine → NADH + H+ + Dihydropteridine  (cytosol)
2. 5,6,7,8-tetrahydropteridine:NADPH+ oxidoreductase (rxn05088), EC 1.5.1.34
   NADP + Tetrahydropteridine → NADPH + H+ + Dihydropteridine  (cytosol)

long-chain fatty acid activation
1. fatty-acid--CoA ligase (tetradecanoate) (rxn05736), EC 6.2.1.3
   ATP + CoA + H+ + Myristic acid → PPi + AMP + Myristoyl-CoA  (cytosol)

hydrogen oxidation II (aerobic, NAD)
1. Hydrogen:NAD+ oxidoreductase (rxn05887), EC 1.12.1.2
   NAD + H2 → NADH + H+  (cytosol)

N-Glycan biosynthesis
1. GDPmannose:dolichyl-phosphate O-beta-D-mannosyltransferase (rxn05918), EC 2.4.1.83
   GDP-mannose + Dolichyl phosphate ⇌ GDP + Dolichyl phosphate D-mannose  (cytosol)

S-adenosyl-L-methionine cycle I
1. S-(5-deoxy-D-ribos-5-yl)-L-homocysteine homocysteine-lyase (rxn05958), EC 4.4.1.21
   S-Ribosylhomocysteine → Homocysteine + 4-5-dihydroxy-2-3-pentanedione  (cytosol)

Glycosphingolipid biosynthesis - ganglio series
1. D-Galactosyl-N-acetyl-D-galactosaminyl-(N-acetylneuraminyl)-D- (rxn11612), EC 3.2.1.23
   H2O + GM1 → Galactose + GM2  (cytosol)
2. N-Acetyl-D-galactosaminyl-(N-acetylneuraminyl)-D-galactosyl-D- (rxn06737), EC 3.2.1.52
   H2O + GM2 → N-Acetyl-D-chondrosamine + GM3  (cytosol)

hydrogen oxidation III (anaerobic, NADP)
1. hydrogen:NADP+ oxidoreductase (rxn07200), EC 1.12.1.2
   NADP + H2 → NADPH + H+  (cytosol)

UREA CYCLE
1. rxn07456, EC 6.3.5.5
   2 ATP + NH3 + H2CO3 → 2 ADP + Phosphate + H+ + Carbamoylphosphate  (cytosol)

vancomycin resistance I
1. D-Ala-D-Ala dipeptidase (rxn07466), EC 3.4.13.22, 3.4.17.14
   H2O + Ala-Ala ⇌ 2 D-Alanine  (cytosol)

Biosynthesis of unsaturated fatty acids
1. rxn07573, EC 1.1.1.-
   NADPH + H+ + 3-Oxostearoyl-CoA → NADP + 3-Hydroxystearoyl-CoA  (cytosol)

Styrene degradation
1. phenylacetonitrile aminohydrolase (rxn07645), EC 3.5.5.1
   NH3 + PACT → 2 H2O + H+ + Benzyl cyanide  (cytosol)

enterobacterial common antigen biosynthesis
1. UDP-N-acetylglucosamine:undecaprenylphosphate N-acetylglucosamine -1-phosphate transferase (rxn08040), EC 2.7.8.33
   UDP-N-acetylglucosamine + Undecaprenylphosphate ⇌ UMP + Undecaprenyl diphospho N-acetyl-glucosamine  (cytosol)

superpathway of cytosolic glycolysis (plants), pyruvate dehydrogenase and TCA cycle
1. 2-Oxogluterate dehydrogenase (rxn08094), EC 1.2.4.2, 1.8.1.4, 2.3.1.61
   NAD + CoA + 2-Oxoglutarate → NADH + CO2 + Succinyl-CoA  (cytosol)

superpathway of fatty acid biosynthesis II (plant)
1. enoyl-[acyl-carrier-protein] reductase (NADH) (n-C16:0) (rxn08392), EC 1.3.1.9
   NADH + H+ + (2E)-Hexadecenoyl-[acp] → NAD + Palmitoyl-ACP  (cytosol)
2. fatty-acyl-ACP hydrolase (rxn08436), EC 3.1.2.14
   H2O + Palmitoyl-ACP → H+ + Palmitate + ACP  (cytosol)

palmitate biosynthesis I (animals and fungi)
1. enoyl-[acyl-carrier-protein] reductase (NADPH) (n-C16:0) (rxn08393), EC 1.3.1.10
   NADPH + H+ + (2E)-Hexadecenoyl-[acp] → NADP + Palmitoyl-ACP  (cytosol)

superpathway of branched chain amino acid biosynthesis
1. ketol-acid reductoisomerase (2-Acetolactate) (rxn08764), EC 1.1.1.86
   NADPH + H+ + 2-Aceto-2-hydroxybutanoate → NADP + 2,3-Dihydroxy-3-methylvalerate  (cytosol)

spermine and spermidine degradation I
1. Spermidine acetyltransferase (rxn09264), EC 2.3.1.57
   Acetyl-CoA + Spermidine → CoA + H+ + N1-Acetylspermidine  (cytosol)

superpathway of phospholipid biosynthesis I (bacteria)
1. stearoyl-glycerol-3-phosphate O-acyltransferase (rxn10204), EC 2.3.1.15
   Glycerol-3-phosphate + strcoa → CoA + 1-octadecanoyl-sn-glycerol 3-phosphate  (cytosol)

Flavone and flavonol biosynthesis
1. beta-D-glucuronoside glucuronosohydrolase (rxn11513), EC 3.2.1.31
   H2O + Luteolin 7-O-[beta-D-glucuronosyl-(1->2)-beta-D-glucuronide]-4'-O-beta-D- glucuronide → Glucuronate + Luteolin 7-O-beta-D-diglucuronide  (cytosol)

1,5-anhydrofructose degradation
1. 1,5-anhydro-D-mannitol:NADP+ oxidoreductase (rxn11728), EC 1.1.1.292
   NADPH + H+ + 1,5-Anhydro-D-fructose → NADP + 1,5-Anhydro-D-mannitol  (cytosol)

sulfide oxidation III (persulfide dioxygenase)
1. S-sulfanylglutathione:oxygen oxidoreductase (rxn14050), EC 1.13.11.18
   H2O + O2 + S-Sulfanylglutathione → GSH + Sulfite  (cytosol)

ketogluconate metabolism
1. 2-dehydro-L-idonate:NADP+ 5-oxidoreductase (rxn14063), EC 1.1.1.274
   NADP + L-Sorbosonate ⇌ NADPH + H+ + 2,5-diketo-D-gluconate  (cytosol)

ATP biosynthesis
1. ATP synthase (four protons for one ATP) (periplasm) (rxn08173), EC 3.6.3.14, 7.1.2.2
   ADP [cytosol] + Phosphate [cytosol] + 4 H+ [extracellularC] → H2O [cytosol] + ATP [cytosol] + 3 H+ [cytosol]

L-leucine degradation I
1. 4-Methyl-2-oxopentanoate:NAD+ oxidoreductase (rxn01207_1), EC 1.2.1.25
   ADP + Phosphate + Isovaleryl-CoA → ATP + CoA + Isovaleric acid  (cytosol)